One subsystem of Limosilactobacillus_ingluviei_MAG_02_testmultiplegenomes (TheMEMOLab/SalmonMicrobialGenomeAtlas_SMGA), a genome-scale metabolic model of Limosilactobacillus ingluviei: 4 reactions and 3 genes.

reaction | equation | compartment | EC | gene rule | PMID
Dimethylallyltranstransferase | Dimethylallyl diphosphate + Isopentenyl diphosphate => Geranyl diphosphate + Diphosphate | cytosol | 2.5.1.1 | - | -
Geranyltranstransferase | Geranyl diphosphate + Isopentenyl diphosphate => Farnesyl diphosphate + Diphosphate | cytosol | 2.5.1.10 | Limosilactobacillus_ingluviei_MAG_02__testmultiplegenomes.RAST.CDS.79 | -
Farnesyltranstransferase (Trans, Trans, Cis-Geranylgeranyl Diphosphate-Generating) | Farnesyl diphosphate + Isopentenyl diphosphate => Diphosphate + trans,trans,cis-Geranylgeranyl diphosphate | cytosol | 2.5.1.- | Limosilactobacillus_ingluviei_MAG_02__testmultiplegenomes.RAST.CDS.1036 | -
(R)-Mevalonate:NADP+ Oxidoreductase (Coa Acylating) | CoA + (R)-mevalonate + 2 NADP+ <=> 2 H+ + Hydroxymethylglutaryl-CoA + 2 NADPH | cytosol | - | Limosilactobacillus_ingluviei_MAG_02__testmultiplegenomes.RAST.CDS.705 | -

Genes: Limosilactobacillus_ingluviei_MAG_02__testmultiplegenomes.RAST.CDS.1036, Limosilactobacillus_ingluviei_MAG_02__testmultiplegenomes.RAST.CDS.79, Limosilactobacillus_ingluviei_MAG_02__testmultiplegenomes.RAST.CDS.705

Subsystem: Cholesterol metabolism